Lahtvee2016 - Automatically generated model for S. cerevisiae - ref2 (BioModels MODEL1511100020): One carbon pool by folate
Organism: Saccharomyces cerevisiae
4 reactions.

reaction | equation | compartment | EC | gene rule | PMID
Methylenetetrahydrofolate dehydrogenase | 5,10-methylenetetrahydrofolate + NADP(+) <-> 5,10-methenyltetrahydrofolate + NADPH | cytosol | 1.5.1.5 | - | -
Methenyltetrahydrofolate cyclohydrolase | 5,10-methenyltetrahydrofolate + H2O <-> 10-formyltetrahydrofolate | cytosol | 3.5.4.9 | - | -
Formyltetrahydrofolate synthetase | ATP + tetrahydrofolate + formate -> ADP + 10-formyltetrahydrofolate + phosphate | cytosol | 6.3.4.3 | - | -
Methylenetetrahydrofolate dehydrogenase [NAD+] | 5,10-methylenetetrahydrofolate + NAD(+) -> 5,10-methenyltetrahydrofolate + NADH | cytosol | 1.5.1.15 | - | -